blankName (saracardoso/Metabolic_Models): Transport reactions (part 6 of 21)
Organism: Homo sapiens
4034 reactions and 586 genes.

845. MAR06304
   histidine [mitochondria] + lysine [cytosol] + H+ [inner mitochondria] => H+ [mitochondria] + histidine [cytosol] + lysine [mitochondria]
   Genes: SLC25A2
   Evidence: PMID 14598172 Closed in the default model.

846. MAR06313
   H+ [cytosol] + histidine [cytosol] + ornithine [mitochondria] => H+ [mitochondria] + histidine [mitochondria] + ornithine [cytosol]
   Genes: SLC25A15 or SLC25A2
   Evidence: PMID 14598172 Closed in the default model.

847. MAR06314
   histidine [mitochondria] + ornithine [cytosol] + H+ [inner mitochondria] => H+ [mitochondria] + histidine [cytosol] + ornithine [mitochondria]
   Genes: SLC25A15 or SLC25A2
   Evidence: PMID 14598172 Closed in the default model.

848. MAR06316
   citrulline [mitochondria] + histidine [cytosol] + H+ [inner mitochondria] => citrulline [cytosol] + H+ [mitochondria] + histidine [mitochondria]
   Genes: SLC25A2
   Evidence: PMID 14598172 Closed in the default model.

849. MAR06305
   citrulline [cytosol] + H+ [cytosol] + lysine [mitochondria] => citrulline [mitochondria] + H+ [mitochondria] + lysine [cytosol]
   Genes: SLC25A2
   Evidence: PMID 14598172 Closed in the default model.

850. MAR06306
   citrulline [mitochondria] + lysine [cytosol] + H+ [inner mitochondria] => citrulline [cytosol] + H+ [mitochondria] + lysine [mitochondria]
   Genes: SLC25A2
   Evidence: PMID 14598172 Closed in the default model.

851. MAR06315
   citrulline [cytosol] + histidine [mitochondria] + H+ [inner mitochondria] => citrulline [mitochondria] + H+ [mitochondria] + histidine [cytosol]
   Genes: SLC25A2
   Evidence: PMID 14598172 Closed in the default model.

852. MAR06317
   citrulline [mitochondria] + ornithine [cytosol] + H+ [inner mitochondria] => citrulline [cytosol] + H+ [mitochondria] + ornithine [mitochondria]
   Genes: SLC25A15 or SLC25A2
   Evidence: PMID 14598172 Closed in the default model.

853. MAR06318
   citrulline [cytosol] + H+ [cytosol] + ornithine [mitochondria] => citrulline [mitochondria] + H+ [mitochondria] + ornithine [cytosol]
   Genes: SLC25A15 or SLC25A2
   Evidence: PMID 14598172 Closed in the default model.

854. MAR06327
   citrulline [mitochondria] + H+ [inner mitochondria] => citrulline [cytosol] + H+ [mitochondria]
   Genes: SLC25A15 or SLC25A2
   Evidence: PMID 14598172, 8132483 Closed in the default model.

855. Amino Acid-Polyamine-Organocation (Apc) Tcdb:2.A.3.8.15 (MAR02226)
   citrulline [cytosol] + ornithine [extracellular] => citrulline [extracellular] + ornithine [cytosol]
   Genes: SLC7A9
   Evidence: PMID 14770309, 14770310 Closed in the default model.

856. MAR05579
   lysine [cytosol] + ornithine [extracellular] <=> lysine [extracellular] + ornithine [cytosol]
   Genes: SLC7A6 or SLC7A5
   Evidence: PMID 14770309, 14770310

857. MAR05071
   lysine [extracellular] => lysine [cytosol]
   Genes: SLC7A2 or SLC38A4 or SLC7A1 or SLC7A3
   Evidence: PMID 17466261, 7718542, 10049700, 10072483, 10391915, 10574970, 11004451, 11311135, 11389679, 11557028, 11564694, 11742812, 11827462, 12117417, 12824232, 14574404, 14770310, 7690540, 9751058, 9759917, 12883891, 16288981, 1904693, 4424190, 6432599, 9868191, 15465786, 16082501 Closed in the default model.

858. MAR05842
   lysine [cytosol] + Na+ [extracellular] + serine [extracellular] => lysine [extracellular] + Na+ [cytosol] + serine [cytosol]
   Genes: SLC7A6 or SLC3A1 or SLC7A7
   Evidence: PMID 14770309, 14770310 Closed in the default model.

859. MAR05910
   lysine [extracellular] + serine [cytosol] => lysine [cytosol] + serine [extracellular]
   Genes: SLC7A9 and SLC7A6 and SLC3A1
   Evidence: PMID 14770309, 14770310

860. MAR05847
   lysine [cytosol] + methionine [extracellular] + Na+ [extracellular] => lysine [extracellular] + methionine [cytosol] + Na+ [cytosol]
   Genes: SLC7A6
   Evidence: PMID 14770309, 14770310

861. MAR05911
   lysine [extracellular] + methionine [cytosol] => lysine [cytosol] + methionine [extracellular]
   Genes: SLC7A9 and SLC7A6 and SLC3A1
   Evidence: PMID 14770309, 14770310

862. MAR05852
   lysine [cytosol] + Na+ [extracellular] + tryptophan [extracellular] => lysine [extracellular] + Na+ [cytosol] + tryptophan [cytosol]
   Genes: SLC7A6
   Evidence: PMID 14770309, 14770310

863. MAR05912
   lysine [extracellular] + tryptophan [cytosol] => lysine [cytosol] + tryptophan [extracellular]
   Genes: SLC7A9 and SLC7A6 and SLC3A1
   Evidence: PMID 14770309, 14770310

864. MAR05857
   lysine [cytosol] + Na+ [extracellular] + phenylalanine [extracellular] => lysine [extracellular] + Na+ [cytosol] + phenylalanine [cytosol]
   Genes: SLC7A6
   Evidence: PMID 14770309, 14770310

865. MAR05913
   lysine [extracellular] + phenylalanine [cytosol] => lysine [cytosol] + phenylalanine [extracellular]
   Genes: SLC7A9 and SLC7A6 and SLC3A1
   Evidence: PMID 14770309, 14770310

866. MAR05862
   lysine [cytosol] + Na+ [extracellular] + tyrosine [extracellular] => lysine [extracellular] + Na+ [cytosol] + tyrosine [cytosol]
   Genes: SLC7A6
   Evidence: PMID 14770309, 14770310

867. MAR05914
   lysine [extracellular] + tyrosine [cytosol] => lysine [cytosol] + tyrosine [extracellular]
   Genes: SLC7A9 and SLC7A6 and SLC3A1
   Evidence: PMID 14770309, 14770310

868. MAR05872
   leucine [extracellular] + lysine [cytosol] + Na+ [extracellular] => leucine [cytosol] + lysine [extracellular] + Na+ [cytosol]
   Genes: SLC7A6
   Evidence: PMID 14770309, 14770310

869. MAR05085
   leucine [cytosol] => leucine [extracellular]
   Genes: (SLC7A8 and SLC3A2) or SLC7A2 or SLC7A5 or SLC36A1 or SLC7A1 or SLC43A1 or SLC7A7 or SLC7A3 or SLC43A2
   Evidence: PMID 12930836, 16288981, 911815, 10049700, 10574970, 11389679, 11557028, 11564694, 12824232, 14574404 Closed in the default model.

870. MAR05315
   leucine [extracellular] + Na+ [extracellular] => leucine [cytosol] + Na+ [cytosol]
   Genes: SLC7A2 or SLC6A15 or SLC38A1 or SLC38A2 or SLC38A4 or SLC7A1 or SLC7A3 or SLC3A2 or SLC6A19 or SLC6A14
   Evidence: PMID 12930836, 17322374 Closed in the default model.

871. MAR05505
   leucine [cytosol] + serine [extracellular] <=> leucine [extracellular] + serine [cytosol]
   Genes: SLC7A5
   Evidence: PMID 14770309, 14770310

872. MAR05516
   leucine [cytosol] + methionine [extracellular] <=> leucine [extracellular] + methionine [cytosol]
   Genes: SLC7A5 and SLC3A2
   Evidence: PMID 14770309, 14770310

873. MAR05526
   leucine [cytosol] + tryptophan [extracellular] <=> leucine [extracellular] + tryptophan [cytosol]
   Genes: SLC7A5
   Evidence: PMID 14770309, 14770310

874. MAR05543
   leucine [cytosol] + tyrosine [extracellular] <=> leucine [extracellular] + tyrosine [cytosol]
   Genes: SLC7A5
   Evidence: PMID 14770309, 14770310

875. MAR05557
   leucine [cytosol] + proline [extracellular] <=> leucine [extracellular] + proline [cytosol]
   Genes: SLC7A5
   Evidence: PMID 14770309, 14770310

876. MAR05559
   leucine [cytosol] + valine [extracellular] <=> leucine [extracellular] + valine [cytosol]
   Genes: SLC7A5
   Evidence: PMID 14770309, 14770310

877. MAR05560
   leucine [cytosol] + threonine [extracellular] <=> leucine [extracellular] + threonine [cytosol]
   Genes: SLC7A5
   Evidence: PMID 14770309, 14770310

878. MAR05561
   homoserine [cytosol] + leucine [extracellular] <=> homoserine [extracellular] + leucine [cytosol]
   Genes: SLC7A5
   Evidence: PMID 14770309, 14770310

879. MAR05510
   homoserine [cytosol] + serine [extracellular] <=> homoserine [extracellular] + serine [cytosol]
   Genes: SLC7A5
   Evidence: PMID 14770309, 14770310

880. MAR05521
   homoserine [cytosol] + methionine [extracellular] <=> homoserine [extracellular] + methionine [cytosol]
   Genes: SLC7A5
   Evidence: PMID 14770309, 14770310

881. MAR05548
   homoserine [cytosol] + tyrosine [extracellular] <=> homoserine [extracellular] + tyrosine [cytosol]
   Genes: SLC7A5
   Evidence: PMID 14770309, 14770310

882. MAR05566
   homoserine [cytosol] + proline [extracellular] <=> homoserine [extracellular] + proline [cytosol]
   Genes: SLC7A5
   Evidence: PMID 14770309, 14770310

883. MAR05573
   homoserine [cytosol] + valine [extracellular] <=> homoserine [extracellular] + valine [cytosol]
   Genes: SLC7A5
   Evidence: PMID 14770309, 14770310

884. MAR05575
   homoserine [cytosol] + threonine [extracellular] <=> homoserine [extracellular] + threonine [cytosol]
   Genes: SLC7A5
   Evidence: PMID 14770309, 14770310

885. MAR05577
   homoserine [cytosol] + isoleucine [extracellular] <=> homoserine [extracellular] + isoleucine [cytosol]
   Genes: SLC7A5
   Evidence: PMID 14770309, 14770310

886. MAR05800
   homoserine [extracellular] + Na+ [extracellular] + serine [cytosol] => homoserine [cytosol] + Na+ [cytosol] + serine [extracellular]
   Genes: SLC7A6
   Evidence: PMID 14770309, 14770310

887. MAR05441
   homoserine [cytosol] => homoserine [extracellular]
   Genes: SLC43A1
   Evidence: PMID 12930836, 16288981, 911815, 10049700, 10574970, 11389679, 11557028, 11564694, 12824232, 14574404 Closed in the default model.

888. MAR05801
   homoserine [extracellular] + methionine [cytosol] + Na+ [extracellular] => homoserine [cytosol] + methionine [extracellular] + Na+ [cytosol]
   Genes: SLC7A6
   Evidence: PMID 14770309, 14770310

889. MAR05531
   homoserine [cytosol] + tryptophan [extracellular] => homoserine [extracellular] + tryptophan [cytosol]
   Genes: SLC7A5 or ABCA1
   Evidence: PMID 14770309, 14770310 Closed in the default model.

890. MAR05802
   homoserine [extracellular] + Na+ [extracellular] + tryptophan [cytosol] => homoserine [cytosol] + Na+ [cytosol] + tryptophan [extracellular]
   Genes: SLC7A6
   Evidence: PMID 14770309, 14770310

891. MAR05540
   homoserine [cytosol] + phenylalanine [extracellular] => homoserine [extracellular] + phenylalanine [cytosol]
   Genes: SLC7A5 or ABCA1
   Evidence: PMID 14770309, 14770310 Closed in the default model.

892. MAR05803
   homoserine [extracellular] + Na+ [extracellular] + phenylalanine [cytosol] => homoserine [cytosol] + Na+ [cytosol] + phenylalanine [extracellular]
   Genes: SLC7A6
   Evidence: PMID 14770309, 14770310

893. MAR05645
   homoserine [cytosol] + Na+ [extracellular] + serine [extracellular] => homoserine [extracellular] + Na+ [cytosol] + serine [cytosol]
   Genes: SLC7A6 or SLC7A5
   Evidence: PMID 14770309, 14770310

894. MAR05804
   homoserine [extracellular] + Na+ [extracellular] + tyrosine [cytosol] => homoserine [cytosol] + Na+ [cytosol] + tyrosine [extracellular]
   Genes: SLC7A6
   Evidence: PMID 14770309, 14770310

895. MAR05660
   homoserine [cytosol] + methionine [extracellular] + Na+ [extracellular] => homoserine [extracellular] + methionine [cytosol] + Na+ [cytosol]
   Genes: SLC7A6 or SLC7A5
   Evidence: PMID 14770309, 14770310

896. MAR05806
   homoserine [extracellular] + leucine [cytosol] + Na+ [extracellular] => homoserine [cytosol] + leucine [extracellular] + Na+ [cytosol]
   Genes: SLC7A6
   Evidence: PMID 14770309, 14770310

897. MAR05675
   homoserine [cytosol] + Na+ [extracellular] + tryptophan [extracellular] => homoserine [extracellular] + Na+ [cytosol] + tryptophan [cytosol]
   Genes: SLC7A6 or SLC7A5
   Evidence: PMID 14770309, 14770310

898. MAR05807
   homoserine [extracellular] + Na+ [extracellular] + proline [cytosol] => homoserine [cytosol] + Na+ [cytosol] + proline [extracellular]
   Genes: SLC7A6
   Evidence: PMID 14770309, 14770310

899. MAR05690
   homoserine [cytosol] + Na+ [extracellular] + phenylalanine [extracellular] => homoserine [extracellular] + Na+ [cytosol] + phenylalanine [cytosol]
   Genes: SLC7A6
   Evidence: PMID 14770309, 14770310

900. MAR05809
   homoserine [extracellular] + Na+ [extracellular] + valine [cytosol] => homoserine [cytosol] + Na+ [cytosol] + valine [extracellular]
   Genes: SLC7A6
   Evidence: PMID 14770309, 14770310

901. MAR05705
   homoserine [cytosol] + Na+ [extracellular] + tyrosine [extracellular] => homoserine [extracellular] + Na+ [cytosol] + tyrosine [cytosol]
   Genes: SLC7A6
   Evidence: PMID 14770309, 14770310

902. MAR05810
   homoserine [extracellular] + Na+ [extracellular] + threonine [cytosol] => homoserine [cytosol] + Na+ [cytosol] + threonine [extracellular]
   Genes: SLC7A6
   Evidence: PMID 14770309, 14770310

903. MAR05735
   homoserine [cytosol] + leucine [extracellular] + Na+ [extracellular] => homoserine [extracellular] + leucine [cytosol] + Na+ [cytosol]
   Genes: SLC7A6
   Evidence: PMID 14770309, 14770310

904. MAR05811
   homoserine [extracellular] + isoleucine [cytosol] + Na+ [extracellular] => homoserine [cytosol] + isoleucine [extracellular] + Na+ [cytosol]
   Genes: SLC7A6
   Evidence: PMID 14770309, 14770310

905. MAR05750
   homoserine [cytosol] + Na+ [extracellular] + proline [extracellular] => homoserine [extracellular] + Na+ [cytosol] + proline [cytosol]
   Genes: SLC7A6
   Evidence: PMID 14770309, 14770310

906. MAR05897
   homoserine [extracellular] + lysine [cytosol] + Na+ [extracellular] => homoserine [cytosol] + lysine [extracellular] + Na+ [cytosol]
   Genes: SLC7A6
   Evidence: PMID 14770309, 14770310

907. MAR05780
   homoserine [cytosol] + Na+ [extracellular] + valine [extracellular] => homoserine [extracellular] + Na+ [cytosol] + valine [cytosol]
   Genes: SLC7A6
   Evidence: PMID 14770309, 14770310

908. MAR05899
   homoserine [extracellular] + Na+ [extracellular] + ornithine [cytosol] => homoserine [cytosol] + Na+ [cytosol] + ornithine [extracellular]
   Genes: SLC7A6
   Evidence: PMID 14770309, 14770310

909. MAR05795
   homoserine [cytosol] + Na+ [extracellular] + threonine [extracellular] => homoserine [extracellular] + Na+ [cytosol] + threonine [cytosol]
   Genes: SLC7A6
   Evidence: PMID 14770309, 14770310

910. MAR06379
   homoserine [extracellular] + Na+ [extracellular] => homoserine [cytosol] + Na+ [cytosol]
   Genes: SLC7A2 or SLC7A1 or SLC7A3
   Evidence: PMID 12845534, 10823827, 11452978, 15632147 Closed in the default model.

911. MAR05826
   homoserine [cytosol] + isoleucine [extracellular] + Na+ [extracellular] => homoserine [extracellular] + isoleucine [cytosol] + Na+ [cytosol]
   Genes: SLC7A6
   Evidence: PMID 14770309, 14770310

912. MAR06383
   H+ [cytosol] + homoserine [extracellular] + Na+ [extracellular] => H+ [extracellular] + homoserine [cytosol] + Na+ [cytosol]
   Genes: SLC7A2 or SLC7A1 or SLC7A3
   Evidence: PMID 12845534 Closed in the default model.

913. MAR05921
   homoserine [cytosol] + lysine [extracellular] => homoserine [extracellular] + lysine [cytosol]
   Genes: SLC7A9 and SLC7A6 and SLC3A1
   Evidence: PMID 14770309, 14770310

914. MAR05877
   lysine [cytosol] + Na+ [extracellular] + proline [extracellular] => lysine [extracellular] + Na+ [cytosol] + proline [cytosol]
   Genes: SLC7A6
   Evidence: PMID 14770309, 14770310

915. MAR05916
   leucine [cytosol] + lysine [extracellular] => leucine [extracellular] + lysine [cytosol]
   Genes: SLC7A9 and SLC7A6 and SLC3A1
   Evidence: PMID 14770309, 14770310

916. MAR05562
   isoleucine [cytosol] + leucine [extracellular] <=> isoleucine [extracellular] + leucine [cytosol]
   Genes: SLC7A5
   Evidence: PMID 14770309, 14770310

917. MAR05511
   isoleucine [cytosol] + serine [extracellular] <=> isoleucine [extracellular] + serine [cytosol]
   Genes: SLC7A5
   Evidence: PMID 14770309, 14770310

918. MAR05522
   isoleucine [cytosol] + methionine [extracellular] <=> isoleucine [extracellular] + methionine [cytosol]
   Genes: SLC7A5
   Evidence: PMID 14770309, 14770310

919. MAR05549
   isoleucine [cytosol] + tyrosine [extracellular] <=> isoleucine [extracellular] + tyrosine [cytosol]
   Genes: SLC7A5
   Evidence: PMID 14770309, 14770310

920. MAR05567
   isoleucine [cytosol] + proline [extracellular] <=> isoleucine [extracellular] + proline [cytosol]
   Genes: SLC7A5
   Evidence: PMID 14770309, 14770310

921. MAR05574
   isoleucine [cytosol] + valine [extracellular] <=> isoleucine [extracellular] + valine [cytosol]
   Genes: SLC7A5
   Evidence: PMID 14770309, 14770310

922. MAR05576
   isoleucine [cytosol] + threonine [extracellular] <=> isoleucine [extracellular] + threonine [cytosol]
   Genes: SLC7A5
   Evidence: PMID 14770309, 14770310

923. MAR05815
   isoleucine [extracellular] + Na+ [extracellular] + serine [cytosol] => isoleucine [cytosol] + Na+ [cytosol] + serine [extracellular]
   Genes: SLC7A6
   Evidence: PMID 14770309, 14770310

924. MAR05532
   isoleucine [cytosol] + tryptophan [extracellular] => isoleucine [extracellular] + tryptophan [cytosol]
   Genes: SLC7A5 or ABCA1
   Evidence: PMID 14770309, 14770310 Closed in the default model.

925. MAR05816
   isoleucine [extracellular] + methionine [cytosol] + Na+ [extracellular] => isoleucine [cytosol] + methionine [extracellular] + Na+ [cytosol]
   Genes: SLC7A6
   Evidence: PMID 14770309, 14770310

926. MAR05541
   isoleucine [cytosol] + phenylalanine [extracellular] => isoleucine [extracellular] + phenylalanine [cytosol]
   Genes: SLC7A5 or ABCA1
   Evidence: PMID 14770309, 14770310 Closed in the default model.

927. MAR05817
   isoleucine [extracellular] + Na+ [extracellular] + tryptophan [cytosol] => isoleucine [cytosol] + Na+ [cytosol] + tryptophan [extracellular]
   Genes: SLC7A6
   Evidence: PMID 14770309, 14770310

928. MAR05646
   isoleucine [cytosol] + Na+ [extracellular] + serine [extracellular] => isoleucine [extracellular] + Na+ [cytosol] + serine [cytosol]
   Genes: SLC7A6 or SLC7A5
   Evidence: PMID 14770309, 14770310

929. MAR05818
   isoleucine [extracellular] + Na+ [extracellular] + phenylalanine [cytosol] => isoleucine [cytosol] + Na+ [cytosol] + phenylalanine [extracellular]
   Genes: SLC7A6
   Evidence: PMID 14770309, 14770310

930. MAR05661
   isoleucine [cytosol] + methionine [extracellular] + Na+ [extracellular] => isoleucine [extracellular] + methionine [cytosol] + Na+ [cytosol]
   Genes: SLC7A6 or SLC7A5
   Evidence: PMID 14770309, 14770310

931. MAR05819
   isoleucine [extracellular] + Na+ [extracellular] + tyrosine [cytosol] => isoleucine [cytosol] + Na+ [cytosol] + tyrosine [extracellular]
   Genes: SLC7A6
   Evidence: PMID 14770309, 14770310

932. MAR05676
   isoleucine [cytosol] + Na+ [extracellular] + tryptophan [extracellular] => isoleucine [extracellular] + Na+ [cytosol] + tryptophan [cytosol]
   Genes: SLC7A6 or SLC7A5
   Evidence: PMID 14770309, 14770310

933. MAR05821
   isoleucine [extracellular] + leucine [cytosol] + Na+ [extracellular] => isoleucine [cytosol] + leucine [extracellular] + Na+ [cytosol]
   Genes: SLC7A6
   Evidence: PMID 14770309, 14770310

934. MAR05691
   isoleucine [cytosol] + Na+ [extracellular] + phenylalanine [extracellular] => isoleucine [extracellular] + Na+ [cytosol] + phenylalanine [cytosol]
   Genes: SLC7A6
   Evidence: PMID 14770309, 14770310

935. MAR05822
   isoleucine [extracellular] + Na+ [extracellular] + proline [cytosol] => isoleucine [cytosol] + Na+ [cytosol] + proline [extracellular]
   Genes: SLC7A6
   Evidence: PMID 14770309, 14770310

936. MAR05706
   isoleucine [cytosol] + Na+ [extracellular] + tyrosine [extracellular] => isoleucine [extracellular] + Na+ [cytosol] + tyrosine [cytosol]
   Genes: SLC7A6
   Evidence: PMID 14770309, 14770310

937. MAR05824
   isoleucine [extracellular] + Na+ [extracellular] + valine [cytosol] => isoleucine [cytosol] + Na+ [cytosol] + valine [extracellular]
   Genes: SLC7A6
   Evidence: PMID 14770309, 14770310

938. MAR05736
   isoleucine [cytosol] + leucine [extracellular] + Na+ [extracellular] => isoleucine [extracellular] + leucine [cytosol] + Na+ [cytosol]
   Genes: SLC7A6
   Evidence: PMID 14770309, 14770310

939. MAR05825
   isoleucine [extracellular] + Na+ [extracellular] + threonine [cytosol] => isoleucine [cytosol] + Na+ [cytosol] + threonine [extracellular]
   Genes: SLC7A6
   Evidence: PMID 14770309, 14770310

940. MAR05751
   isoleucine [cytosol] + Na+ [extracellular] + proline [extracellular] => isoleucine [extracellular] + Na+ [cytosol] + proline [cytosol]
   Genes: SLC7A6
   Evidence: PMID 14770309, 14770310

941. MAR05902
   isoleucine [extracellular] + lysine [cytosol] + Na+ [extracellular] => isoleucine [cytosol] + lysine [extracellular] + Na+ [cytosol]
   Genes: SLC7A6
   Evidence: PMID 14770309, 14770310

942. MAR05781
   isoleucine [cytosol] + Na+ [extracellular] + valine [extracellular] => isoleucine [extracellular] + Na+ [cytosol] + valine [cytosol]
   Genes: SLC7A6
   Evidence: PMID 14770309, 14770310

943. MAR05904
   isoleucine [extracellular] + Na+ [extracellular] + ornithine [cytosol] => isoleucine [cytosol] + Na+ [cytosol] + ornithine [extracellular]
   Genes: SLC7A6
   Evidence: PMID 14770309, 14770310

944. MAR05796
   isoleucine [cytosol] + Na+ [extracellular] + threonine [extracellular] => isoleucine [extracellular] + Na+ [cytosol] + threonine [cytosol]
   Genes: SLC7A6
   Evidence: PMID 14770309, 14770310

945. MAR09594
   chloride [extracellular] + isoleucine [extracellular] + 2 Na+ [extracellular] => chloride [cytosol] + isoleucine [cytosol] + 2 Na+ [cytosol]
   Genes: SLC6A9 or SLC6A14 Closed in the default model.

946. MAR05922
   isoleucine [cytosol] + lysine [extracellular] => isoleucine [extracellular] + lysine [cytosol]
   Genes: SLC7A9 and SLC7A6 and SLC3A1
   Evidence: PMID 14770309, 14770310

947. Iso-Leucine Transport by B0At3 (MAR09891)
   chloride [extracellular] + isoleucine [extracellular] + Na+ [extracellular] => chloride [cytosol] + isoleucine [cytosol] + Na+ [cytosol]
   Genes: CLTRN and SLC6A18 Closed in the default model.

948. MAR05954
   isoleucine [cytosol] + ornithine [extracellular] => isoleucine [extracellular] + ornithine [cytosol]
   Genes: SLC7A9 and SLC7A6 and SLC3A1
   Evidence: PMID 14770309, 14770310

949. MAR05844
   Na+ [extracellular] + ornithine [cytosol] + serine [extracellular] => Na+ [cytosol] + ornithine [extracellular] + serine [cytosol]
   Genes: SLC7A6
   Evidence: PMID 14770309, 14770310

950. MAR05094
   ornithine [extracellular] => ornithine [cytosol]
   Genes: SLC7A2 or SLC38A4 or SLC7A1 or SLC7A3
   Evidence: PMID 14770310, 11004451, 15465786, 16082501, 17466261, 7718542, 10049700, 10072483, 10391915, 10574970, 11311135, 11389679, 11557028, 11564694, 11742812, 11827462, 12117417, 12824232, 14574404, 7690540, 9751058, 9759917, 12883891, 16288981, 1904693, 4424190, 6432599, 9868191 Closed in the default model.

951. MAR05849
   methionine [extracellular] + Na+ [extracellular] + ornithine [cytosol] => methionine [cytosol] + Na+ [cytosol] + ornithine [extracellular]
   Genes: SLC7A6
   Evidence: PMID 14770309, 14770310

952. MAR05500
   methionine [cytosol] + serine [extracellular] <=> methionine [extracellular] + serine [cytosol]
   Genes: SLC7A5
   Evidence: PMID 14770309, 14770310

953. MAR05512
   methionine [cytosol] + tryptophan [extracellular] <=> methionine [extracellular] + tryptophan [cytosol]
   Genes: SLC7A5
   Evidence: PMID 14770309, 14770310

954. MAR05513
   methionine [cytosol] + phenylalanine [extracellular] <=> methionine [extracellular] + phenylalanine [cytosol]
   Genes: SLC7A5
   Evidence: PMID 14770309, 14770310

955. MAR05514
   methionine [cytosol] + tyrosine [extracellular] <=> methionine [extracellular] + tyrosine [cytosol]
   Genes: SLC7A5
   Evidence: PMID 14770309, 14770310

956. MAR05517
   methionine [cytosol] + proline [extracellular] <=> methionine [extracellular] + proline [cytosol]
   Genes: SLC7A5
   Evidence: PMID 14770309, 14770310

957. MAR05519
   methionine [cytosol] + valine [extracellular] <=> methionine [extracellular] + valine [cytosol]
   Genes: SLC7A5
   Evidence: PMID 14770309, 14770310

958. MAR05520
   methionine [cytosol] + threonine [extracellular] <=> methionine [extracellular] + threonine [cytosol]
   Genes: SLC7A5
   Evidence: PMID 14770309, 14770310

959. MAR05650
   methionine [extracellular] + Na+ [extracellular] + serine [cytosol] => methionine [cytosol] + Na+ [cytosol] + serine [extracellular]
   Genes: SLC7A6 or SLC7A5
   Evidence: PMID 14770309, 14770310

960. MAR05635
   methionine [cytosol] + Na+ [extracellular] + serine [extracellular] => methionine [extracellular] + Na+ [cytosol] + serine [cytosol]
   Genes: SLC7A6 or SLC7A5
   Evidence: PMID 14770309, 14770310

961. MAR05651
   methionine [extracellular] + Na+ [extracellular] + tryptophan [cytosol] => methionine [cytosol] + Na+ [cytosol] + tryptophan [extracellular]
   Genes: SLC7A6 or SLC7A5
   Evidence: PMID 14770309, 14770310

962. MAR05666
   methionine [cytosol] + Na+ [extracellular] + tryptophan [extracellular] => methionine [extracellular] + Na+ [cytosol] + tryptophan [cytosol]
   Genes: SLC7A6 or SLC7A5
   Evidence: PMID 14770309, 14770310

963. MAR05652
   methionine [extracellular] + Na+ [extracellular] + phenylalanine [cytosol] => methionine [cytosol] + Na+ [cytosol] + phenylalanine [extracellular]
   Genes: SLC7A6 or SLC7A5
   Evidence: PMID 14770309, 14770310

964. MAR05681
   methionine [cytosol] + Na+ [extracellular] + phenylalanine [extracellular] => methionine [extracellular] + Na+ [cytosol] + phenylalanine [cytosol]
   Genes: SLC7A6
   Evidence: PMID 14770309, 14770310

965. MAR05653
   methionine [extracellular] + Na+ [extracellular] + tyrosine [cytosol] => methionine [cytosol] + Na+ [cytosol] + tyrosine [extracellular]
   Genes: SLC7A6 or SLC7A5
   Evidence: PMID 14770309, 14770310

966. MAR05696
   methionine [cytosol] + Na+ [extracellular] + tyrosine [extracellular] => methionine [extracellular] + Na+ [cytosol] + tyrosine [cytosol]
   Genes: SLC7A6
   Evidence: PMID 14770309, 14770310

967. MAR05655
   leucine [cytosol] + methionine [extracellular] + Na+ [extracellular] => leucine [extracellular] + methionine [cytosol] + Na+ [cytosol]
   Genes: SLC7A6 or SLC7A5
   Evidence: PMID 14770309, 14770310

968. MAR05725
   leucine [extracellular] + Na+ [extracellular] + serine [cytosol] => leucine [cytosol] + Na+ [cytosol] + serine [extracellular]
   Genes: SLC7A6
   Evidence: PMID 14770309, 14770310

969. MAR05535
   leucine [cytosol] + phenylalanine [extracellular] => leucine [extracellular] + phenylalanine [cytosol]
   Genes: SLC7A5 or ABCA1
   Evidence: PMID 14770309, 14770310 Closed in the default model.

970. MAR05726
   leucine [extracellular] + methionine [cytosol] + Na+ [extracellular] => leucine [cytosol] + methionine [extracellular] + Na+ [cytosol]
   Genes: SLC7A6
   Evidence: PMID 14770309, 14770310

971. MAR05640
   leucine [cytosol] + Na+ [extracellular] + serine [extracellular] => leucine [extracellular] + Na+ [cytosol] + serine [cytosol]
   Genes: SLC7A6 or SLC7A5
   Evidence: PMID 14770309, 14770310

972. MAR05727
   leucine [extracellular] + Na+ [extracellular] + tryptophan [cytosol] => leucine [cytosol] + Na+ [cytosol] + tryptophan [extracellular]
   Genes: SLC7A6
   Evidence: PMID 14770309, 14770310

973. MAR05670
   leucine [cytosol] + Na+ [extracellular] + tryptophan [extracellular] => leucine [extracellular] + Na+ [cytosol] + tryptophan [cytosol]
   Genes: SLC7A6 or SLC7A5
   Evidence: PMID 14770309, 14770310

974. MAR05728
   leucine [extracellular] + Na+ [extracellular] + phenylalanine [cytosol] => leucine [cytosol] + Na+ [cytosol] + phenylalanine [extracellular]
   Genes: SLC7A6
   Evidence: PMID 14770309, 14770310

975. MAR05685
   leucine [cytosol] + Na+ [extracellular] + phenylalanine [extracellular] => leucine [extracellular] + Na+ [cytosol] + phenylalanine [cytosol]
   Genes: SLC7A6
   Evidence: PMID 14770309, 14770310

976. MAR05729
   leucine [extracellular] + Na+ [extracellular] + tyrosine [cytosol] => leucine [cytosol] + Na+ [cytosol] + tyrosine [extracellular]
   Genes: SLC7A6
   Evidence: PMID 14770309, 14770310

977. MAR05700
   leucine [cytosol] + Na+ [extracellular] + tyrosine [extracellular] => leucine [extracellular] + Na+ [cytosol] + tyrosine [cytosol]
   Genes: SLC7A6
   Evidence: PMID 14770309, 14770310

978. MAR05731
   leucine [extracellular] + Na+ [extracellular] + proline [cytosol] => leucine [cytosol] + Na+ [cytosol] + proline [extracellular]
   Genes: SLC7A6
   Evidence: PMID 14770309, 14770310

979. MAR05746
   leucine [cytosol] + Na+ [extracellular] + proline [extracellular] => leucine [extracellular] + Na+ [cytosol] + proline [cytosol]
   Genes: SLC7A6
   Evidence: PMID 14770309, 14770310

980. MAR05733
   leucine [extracellular] + Na+ [extracellular] + valine [cytosol] => leucine [cytosol] + Na+ [cytosol] + valine [extracellular]
   Genes: SLC7A6
   Evidence: PMID 14770309, 14770310

981. MAR05776
   leucine [cytosol] + Na+ [extracellular] + valine [extracellular] => leucine [extracellular] + Na+ [cytosol] + valine [cytosol]
   Genes: SLC7A6
   Evidence: PMID 14770309, 14770310

982. MAR05734
   leucine [extracellular] + Na+ [extracellular] + threonine [cytosol] => leucine [cytosol] + Na+ [cytosol] + threonine [extracellular]
   Genes: SLC7A6
   Evidence: PMID 14770309, 14770310

983. MAR05791
   leucine [cytosol] + Na+ [extracellular] + threonine [extracellular] => leucine [extracellular] + Na+ [cytosol] + threonine [cytosol]
   Genes: SLC7A6
   Evidence: PMID 14770309, 14770310

984. MAR05874
   leucine [extracellular] + Na+ [extracellular] + ornithine [cytosol] => leucine [cytosol] + Na+ [cytosol] + ornithine [extracellular]
   Genes: SLC7A6
   Evidence: PMID 14770309, 14770310

985. MAR05948
   leucine [cytosol] + ornithine [extracellular] => leucine [extracellular] + ornithine [cytosol]
   Genes: SLC7A9 and SLC7A6 and SLC3A1
   Evidence: PMID 14770309, 14770310

986. MAR09595
   chloride [extracellular] + leucine [extracellular] + 2 Na+ [extracellular] => chloride [cytosol] + leucine [cytosol] + 2 Na+ [cytosol]
   Genes: SLC6A9 or SLC6A14 Closed in the default model.

987. MAR05109
   leucine [cytosol] + H+ [inner mitochondria] => H+ [mitochondria] + leucine [mitochondria] Closed in the default model.

988. Transport of L-Leucine, Mitochondrial (MAR01480), EC 1.1.1.28
   leucine [cytosol] <=> leucine [mitochondria]
   Evidence: PMID 11004451

989. Transport of 3, 4-Dihydroxy-L-Phenylalanine by Lat1 in Association with 4F2Hc, Across the Apical Surface of the Membranes (MAR06859)
   L-dopa [extracellular] + leucine [cytosol] => L-dopa [cytosol] + leucine [extracellular]
   Genes: SLC7A5 and SLC3A2
   Evidence: PMID 19035290, 12634921, 11901210

990. MAR08081
   L-dopa [cytosol] <=> L-dopa [extracellular]
   Genes: SLC16A10

991. Leucine Transport by B0At3 (MAR09892)
   chloride [extracellular] + leucine [extracellular] + Na+ [extracellular] => chloride [cytosol] + leucine [cytosol] + Na+ [cytosol]
   Genes: CLTRN and SLC6A18 Closed in the default model.

992. Transport of L-Cystine in Exchange of L-Leucine by B0, +At Transporter (MAR06892)
   cystine [extracellular] + leucine [cytosol] => cystine [cytosol] + leucine [extracellular]
   Genes: SLC7A9 and SLC3A1
   Evidence: PMID 10958334, 19184091, 18195088, 11546643 Closed in the default model.

993. Transport of 3-O-Methyldopa (MAR10162)
   leucine [cytosol] + 3-O-methyldopa [extracellular] <=> 3-O-methyldopa [cytosol] + leucine [extracellular]
   Evidence: PMID 2095572

994. Transport of 3-Methoxy-Tyrosine into Mitochondrial (MAR11469)
   3-O-methyldopa [cytosol] => 3-O-methyldopa [mitochondria] Closed in the default model.

995. Hydrolysis of Leucylleucine (MAR07149)
   H2O + Leucylleucine <=> 2 leucine  (cytosol)
   Genes: LAP3
   Evidence: PMID 1908238, 1931152

996. Transport of L-Kynurenine (MAR09403), EC 5.1.3.1
   leucine [cytosol] + kynurenine [extracellular] => kynurenine [cytosol] + leucine [extracellular]
   Genes: SLC43A1 Closed in the default model.

997. Transport of L-Kynurenine (MAR09402)
   phenylalanine [cytosol] + kynurenine [extracellular] <=> kynurenine [cytosol] + phenylalanine [extracellular]
   Genes: SLC7A8

998. MAR05319
   Na+ [extracellular] + phenylalanine [extracellular] => Na+ [cytosol] + phenylalanine [cytosol]
   Genes: SLC7A2 or SLC38A1 or SLC38A2 or SLC38A4 or SLC7A1 or SLC7A3 or SLC6A19 or SLC6A14 Closed in the default model.

999. MAR05082
   phenylalanine [cytosol] => phenylalanine [extracellular]
   Genes: (SLC7A8 and SLC3A2) or SLC7A2 or SLC7A5 or SLC16A10 or SLC36A1 or SLC7A1 or SLC43A1 or SLC7A7 or SLC7A3 or SLC43A2
   Evidence: PMID 12930836, 16288981, 911815, 10049700, 10574970, 11389679, 11557028, 11564694, 12824232, 14574404 Closed in the default model.

1000. MAR05502
   phenylalanine [cytosol] + serine [extracellular] <=> phenylalanine [extracellular] + serine [cytosol]
   Genes: SLC7A5
   Evidence: PMID 14770309, 14770310

1001. MAR05523
   phenylalanine [cytosol] + tryptophan [extracellular] <=> phenylalanine [extracellular] + tryptophan [cytosol]
   Genes: SLC7A5
   Evidence: PMID 14770309, 14770310

1002. MAR05680
   Na+ [extracellular] + phenylalanine [extracellular] + serine [cytosol] => Na+ [cytosol] + phenylalanine [cytosol] + serine [extracellular]
   Genes: SLC7A6
   Evidence: PMID 14770309, 14770310

1003. MAR05533
   phenylalanine [cytosol] + tyrosine [extracellular] => phenylalanine [extracellular] + tyrosine [cytosol]
   Genes: SLC7A5 or ABCA1
   Evidence: PMID 14770309, 14770310 Closed in the default model.

1004. MAR05682
   Na+ [extracellular] + phenylalanine [extracellular] + tryptophan [cytosol] => Na+ [cytosol] + phenylalanine [cytosol] + tryptophan [extracellular]
   Genes: SLC7A6
   Evidence: PMID 14770309, 14770310

1005. MAR05536
   phenylalanine [cytosol] + proline [extracellular] => phenylalanine [extracellular] + proline [cytosol]
   Genes: SLC7A5 or ABCA1
   Evidence: PMID 14770309, 14770310 Closed in the default model.

1006. MAR05683
   Na+ [extracellular] + phenylalanine [extracellular] + tyrosine [cytosol] => Na+ [cytosol] + phenylalanine [cytosol] + tyrosine [extracellular]
   Genes: SLC7A6
   Evidence: PMID 14770309, 14770310

1007. MAR05538
   phenylalanine [cytosol] + valine [extracellular] => phenylalanine [extracellular] + valine [cytosol]
   Genes: SLC7A5 or ABCA1
   Evidence: PMID 14770309, 14770310 Closed in the default model.

1008. MAR05686
   Na+ [extracellular] + phenylalanine [extracellular] + proline [cytosol] => Na+ [cytosol] + phenylalanine [cytosol] + proline [extracellular]
   Genes: SLC7A6
   Evidence: PMID 14770309, 14770310

1009. MAR05539
   phenylalanine [cytosol] + threonine [extracellular] => phenylalanine [extracellular] + threonine [cytosol]
   Genes: SLC7A5 or ABCA1
   Evidence: PMID 14770309, 14770310 Closed in the default model.

1010. MAR05688
   Na+ [extracellular] + phenylalanine [extracellular] + valine [cytosol] => Na+ [cytosol] + phenylalanine [cytosol] + valine [extracellular]
   Genes: SLC7A6
   Evidence: PMID 14770309, 14770310

1011. MAR05637
   Na+ [extracellular] + phenylalanine [cytosol] + serine [extracellular] => Na+ [cytosol] + phenylalanine [extracellular] + serine [cytosol]
   Genes: SLC7A6 or SLC7A5
   Evidence: PMID 14770309, 14770310

1012. MAR05689
   Na+ [extracellular] + phenylalanine [extracellular] + threonine [cytosol] => Na+ [cytosol] + phenylalanine [cytosol] + threonine [extracellular]
   Genes: SLC7A6
   Evidence: PMID 14770309, 14770310

1013. MAR05667
   Na+ [extracellular] + phenylalanine [cytosol] + tryptophan [extracellular] => Na+ [cytosol] + phenylalanine [extracellular] + tryptophan [cytosol]
   Genes: SLC7A6 or SLC7A5
   Evidence: PMID 14770309, 14770310

1014. MAR05859
   Na+ [extracellular] + ornithine [cytosol] + phenylalanine [extracellular] => Na+ [cytosol] + ornithine [extracellular] + phenylalanine [cytosol]
   Genes: SLC7A6
   Evidence: PMID 14770309, 14770310

1015. MAR05942
   ornithine [extracellular] + serine [cytosol] => ornithine [cytosol] + serine [extracellular]
   Genes: SLC7A9 and SLC7A6 and SLC3A1
   Evidence: PMID 14770309, 14770310

1016. MAR05854
   Na+ [extracellular] + ornithine [cytosol] + tryptophan [extracellular] => Na+ [cytosol] + ornithine [extracellular] + tryptophan [cytosol]
   Genes: SLC7A6
   Evidence: PMID 14770309, 14770310

1017. MAR05943
   methionine [cytosol] + ornithine [extracellular] => methionine [extracellular] + ornithine [cytosol]
   Genes: SLC7A9 and SLC7A6 and SLC3A1
   Evidence: PMID 14770309, 14770310

1018. MAR05656
   methionine [extracellular] + Na+ [extracellular] + proline [cytosol] => methionine [cytosol] + Na+ [cytosol] + proline [extracellular]
   Genes: SLC7A6 or SLC7A5
   Evidence: PMID 14770309, 14770310

1019. MAR05741
   methionine [cytosol] + Na+ [extracellular] + proline [extracellular] => methionine [extracellular] + Na+ [cytosol] + proline [cytosol]
   Genes: SLC7A6
   Evidence: PMID 14770309, 14770310

1020. MAR05658
   methionine [extracellular] + Na+ [extracellular] + valine [cytosol] => methionine [cytosol] + Na+ [cytosol] + valine [extracellular]
   Genes: SLC7A6 or SLC7A5
   Evidence: PMID 14770309, 14770310

1021. MAR05771
   methionine [cytosol] + Na+ [extracellular] + valine [extracellular] => methionine [extracellular] + Na+ [cytosol] + valine [cytosol]
   Genes: SLC7A6
   Evidence: PMID 14770309, 14770310

1022. MAR05659
   methionine [extracellular] + Na+ [extracellular] + threonine [cytosol] => methionine [cytosol] + Na+ [cytosol] + threonine [extracellular]
   Genes: SLC7A6 or SLC7A5
   Evidence: PMID 14770309, 14770310

1023. MAR05786
   methionine [cytosol] + Na+ [extracellular] + threonine [extracellular] => methionine [extracellular] + Na+ [cytosol] + threonine [cytosol]
   Genes: SLC7A6
   Evidence: PMID 14770309, 14770310

1024. MAR09597
   chloride [extracellular] + methionine [extracellular] + 2 Na+ [extracellular] => chloride [cytosol] + methionine [cytosol] + 2 Na+ [cytosol]
   Genes: SLC6A9 or SLC6A14 Closed in the default model.